Purine synthesis in Helicobacter pylori Hp P 8b
Subsystem of AGORA2 Helicobacter pylori Hp P 8b, a genome-scale metabolic model of Helicobacter pylori Hp P 8b, version 2.01. It holds 11 reactions and 6 genes.
Reactions are grouped by the subsystem they have in other AGORA2 strains.

1. adenylsuccinate lyase, EC 4.3.2.2
   N6-(1,2-Dicarboxyethyl)-AMP <=> AMP + Fumarate  (cytoplasm)
   Genes: WP_000893834.1 or AYS22_RS05665 or WP_000893834.1 or AYS22_RS05665

2. adenylosuccinate lyase, EC 4.3.2.2
   (S)-2-[5-Amino-1-(5-phospho-D-ribosyl)imidazole-4-carboxamido]succinate <=> 5-Amino-1-(5-Phospho-D-ribosyl)imidazole-4-carboxamide + Fumarate  (cytoplasm)
   Genes: WP_000893834.1 or AYS22_RS05665 or AYS22_RS05665 or WP_000893834.1

3. Phosphoribosylaminoimidazolecarboxamide Formyltransferase, EC 2.1.2.3
   10-Formyltetrahydrofolate + 5-Amino-1-(5-Phospho-D-ribosyl)imidazole-4-carboxamide <=> 5-Formamido-1-(5-phospho-D-ribosyl)imidazole-4-carboxamide + 5,6,7,8-Tetrahydrofolate  (cytoplasm)

4. IMP Cyclohydrolase, EC 2.1.2.3, 3.5.4.10
   H2O + IMP <=> 5-Formamido-1-(5-phospho-D-ribosyl)imidazole-4-carboxamide  (cytoplasm)

5. Glutamine Phosphoribosyldiphosphate Amidotransferase, EC 2.4.2.14
   L-glutamine + H2O + 5-Phospho-alpha-D-ribose 1-diphosphate => L-glutamate + Diphosphate + 5-Phospho-beta-D-ribosylamine  (cytoplasm)
   Genes: AYS22_RS06550 or WP_000651809.1

6. phosphoribosylglycinamide synthetase, EC 6.3.4.13
   ATP + Glycine + 5-Phospho-beta-D-ribosylamine => ADP + N1-(5-Phospho-D-ribosyl)glycinamide + H+ + phosphate  (cytoplasm)
   Genes: 992105.3.1312.peg

7. phosphoribosylglycinamide formyltransferase, irreversible, EC 2.1.2.2
   10-Formyltetrahydrofolate + N1-(5-Phospho-D-ribosyl)glycinamide => N2-Formyl-N1-(5-phospho-D-ribosyl)glycinamide + H+ + 5,6,7,8-Tetrahydrofolate  (cytoplasm)

8. Phosphoribosylformylglycinamidine Synthase, EC 6.3.5.3
   ATP + N2-Formyl-N1-(5-phospho-D-ribosyl)glycinamide + L-glutamine + H2O => ADP + 2-(Formamido)-N1-(5-phospho-D-ribosyl)acetamidine + L-glutamate + H+ + phosphate  (cytoplasm)

9. phosphoribosylaminoimidazole synthase, EC 6.3.3.1
   ATP + 2-(Formamido)-N1-(5-phospho-D-ribosyl)acetamidine => ADP + 5-amino-1-(5-phospho-D-ribosyl)imidazole + 2 H+ + phosphate  (cytoplasm)
   Genes: 992105.3.1198_11.peg

10. Phosphoribosylaminoimidazole carboxylase, EC 4.1.1.21
   5-amino-1-(5-phospho-D-ribosyl)imidazole + ATP + Bicarbonate => 5-amino-1-(5-phospho-D-ribosyl)imidazole-4-carboxylate + ADP + H+ + phosphate  (cytoplasm)

11. phosphoribosylaminoimidazolesuccinocarboxamide synthase, EC 6.3.2.6
   5-amino-1-(5-phospho-D-ribosyl)imidazole-4-carboxylate + L-aspartate + ATP => (S)-2-[5-Amino-1-(5-phospho-D-ribosyl)imidazole-4-carboxamido]succinate + ADP + H+ + phosphate  (cytoplasm)

Genes: WP_000893834.1, AYS22_RS05665, AYS22_RS06550, WP_000651809.1, 992105.3.1312.peg, 992105.3.1198_11.peg